# Cardiolipin Biosynthesis CL(i-13:0/a-13:0/i-22:0/i-22:0)[rac] (PW363587)

Organism: Homo sapiens
Category: Metabolic

## Description
Cardiolipin (CL) is an important component of the inner mitochondrial membrane where it constitutes about 20% of the total lipid composition. It is essential for the optimal function of numerous enzymes that are involved in mitochondrial energy metabolism (Wikipedia). Cardiolipin biosynthesis occurs mainly in the mitochondria, but there also exists an alternative synthesis route for CDP-diacylglycerol that takes place in the endoplasmic reticulum. This second route may supplement this pathway. All membrane-localized enzymes are coloured dark green in the image. First, dihydroxyacetone phosphate (or glycerone phosphate) from glycolysis is used by the cytosolic enzyme glycerol-3-phosphate dehydrogenase [NAD(+)] to synthesize sn-glycerol 3-phosphate. Second, the mitochondrial outer membrane enzyme glycerol-3-phosphate acyltransferase esterifies an acyl-group to the sn-1 position of sn-glycerol 3-phosphate to form 1-acyl-sn-glycerol 3-phosphate (lysophosphatidic acid or LPA). Third, the enzyme 1-acyl-sn-glycerol-3-phosphate acyltransferase converts LPA into phosphatidic acid (PA or 1,2-diacyl-sn-glycerol 3-phosphate) by esterifying an acyl-group to the sn-2 position of the glycerol backbone. PA is then transferred to the inner mitochondrial membrane to continue cardiolipin synthesis. Fourth, magnesium-dependent phosphatidate cytidylyltransferase catalyzes the conversion of PA into CDP-diacylglycerol. Fifth, CDP-diacylglycerol--glycerol-3-phosphate 3-phosphatidyltransferase synthesizes phosphatidylglycerophosphate (PGP). Sixth, phosphatidylglycerophosphatase and protein-tyrosine phosphatase dephosphorylates PGP to form phosphatidylglycerol (PG). Last, cardiolipin synthase catalyzes the synthesis of cardiolipin by transferring a phosphatidyl group from a second CDP-diacylglycerol to PG. It requires a divalent metal cation cofactor.

## Reactions among these elements
1. Dihydroxyacetone phosphate + NADH => Glycerol 3-phosphate + NAD; enzyme: Glycerol-3-phosphate dehydrogenase [NAD(+)], cytoplasmic (GPD1)
2. Isotridecanoyl-CoA + Glycerol 3-phosphate => Coenzyme A + LysoPA(i-13:0/0:0); enzyme: Glycerol-3-phosphate acyltransferase (GPAM)
3. LysoPA(i-13:0/0:0) + Anteisotridecanoyl-CoA => PA(i-13:0/a-13:0) + Coenzyme A; enzyme: 1-Acyl-sn-glycerol-3-phosphate acyltransferase epsilon (AGPAT5)
4. Cytidine triphosphate + PA(i-13:0/a-13:0) => Pyrophosphate + CDP-DG(i-13:0/a-13:0); enzyme: Phosphatidate cytidylyltransferase 2 (CDS2)
5. CDP-DG(i-13:0/a-13:0) + Glycerol 3-phosphate => PGP(i-13:0/a-13:0) + Cytidine monophosphate; enzyme: CDP-diacylglycerol--glycerol-3-phosphate 3-phosphatidyltransferase, mitochondrial (PGS1)

## Proteins
Glycerol-3-phosphate dehydrogenase [NAD(+)], cytoplasmic (GPD1, P21695); 1-Acyl-sn-glycerol-3-phosphate acyltransferase epsilon (AGPAT5, Q9NUQ2); Phosphatidate cytidylyltransferase 2 (CDS2, O95674); CDP-diacylglycerol--glycerol-3-phosphate 3-phosphatidyltransferase, mitochondrial (PGS1, Q32NB8); Phosphatidylglycerophosphatase and protein-tyrosine phosphatase 1 (PTPMT1, Q8WUK0); Cardiolipin synthase (CRLS1, Q9UJA2); Glycerol-3-phosphate acyltransferase

## Genes in the diagram
GPAM

## Metabolites
Anteisotridecanoyl-CoA; CDP-DG(i-13:0/a-13:0); CDP-DG(i-22:0/i-22:0); Coenzyme A; Cytidine monophosphate; Cytidine triphosphate; Dihydroxyacetone phosphate; Glycerol 3-phosphate; Hydrogen Ion; Isotridecanoyl-CoA; LysoPA(i-13:0/0:0); NAD; NADH; PA(i-13:0/a-13:0); PG(16:0/16:0); PGP(i-13:0/a-13:0); Phosphate; Pyrophosphate; Water

## References
PMID 16678169, PMID 21173190, PMID 22409430, PMID 16460752